Lactobacillus hokkaidonensis LOOC260 (Tjmoutinho/Lactobacillus): Cysteine and methionine metabolism
Organism: Paucilactobacillus hokkaidonensis JCM 18461
14 reactions and 16 genes.
The model file names no subsystems; reactions are grouped by the subsystem or pathway that their identifiers have in BiGG, VMH, KEGG or MetaCyc, so a group may be only a fragment of its pathway.

- Acetyl-CoA + L-Serine -> CoA + O-Acetyl-L-serine in the cytosol. acetyl-CoA:L-serine O-acetyltransferase (EC 2.3.1.30), encoded by 1193095_._6_._peg_._366.
- H2O + 5-Methylthioadenosine <-> Adenine + 5-Methylthio-D-ribose in the cytosol. Methylthioadenosine methylthioribohydrolase (EC 3.2.2.16, 3.2.2.9), encoded by 1193095_._6_._peg_._1316 and 1193095_._6_._peg_._1316.
- H2O + S-Adenosyl-homocysteine <-> Adenine + S-Ribosylhomocysteine in the cytosol. S-Adenosyl-L-homocysteine homocysteinylribohydrolase (EC 3.2.2.9), encoded by 1193095_._6_._peg_._1316 and 1193095_._6_._peg_._1316.
- H2O + L-Cysteine -> NH3 + Pyruvate + H+ + H2S in the cytosol. L-Cysteine hydrogen-sulfide-lyase (deaminating; pyruvate-forming) (EC 4.1.99.1, 4.4.1.1, 4.4.1.28), encoded by 1193095_._6_._peg_._2156 or 1193095_._6_._peg_._365.
- H2S + O-Succinyl-L-homoserine -> Succinate + Homocysteine in the cytosol. O4-succinyl-L-homoserine:hydrogen sulfide S-(3-amino-3-carboxypropyl)transferase (EC 2.5.1.-, 2.5.1.48), encoded by 1193095_._6_._peg_._1350 or 1193095_._6_._peg_._2155.
- Homocysteine + 5-Methyltetrahydropteroyltri-L-glutamate <-> L-Methionine + Tetrahydropteroyltri-L-glutamate in the cytosol. 5-Methyltetrahydropteroyltri-L-glutamate:L-homocysteine S-methyltransferase (EC 2.1.1.14), encoded by 1193095_._6_._peg_._2108.
- H2O + ATP + L-Methionine -> Phosphate + PPi + S-Adenosyl-L-methionine + H+ in the cytosol. ATP:L-methionine S-adenosyltransferase (EC 2.5.1.6), encoded by 1193095_._6_._peg_._775.
- L-Glutamate + 4-methylthio 2-oxobutyrate <-> 2-Oxoglutarate + L-Methionine in the cytosol. 2-keto-4-methylthiobutyrate transamination (EC 2.6.1.5, 2.6.1.57), encoded by 1193095_._6_._peg_._2146.
- H2O + S-Adenosyl-homocysteine <-> Homocysteine + Adenosine in the cytosol. S-Adenosyl-L-homocysteine hydrolase (EC 3.3.1.1), encoded by 1193095_._6_._peg_._1222.
- H2S + O-Acetyl-L-homoserine -> Acetate + Homocysteine in the cytosol. O-acetyl-L-homoserine:hydrogen sulfide S-(3-amino-3-carboxypropyl)transferase (EC 2.5.1.49, 4.2.99.10), encoded by 1193095_._6_._peg_._1350 or 1193095_._6_._peg_._2155.
- Acetyl-CoA + L-Homoserine -> CoA + O-Acetyl-L-homoserine in the cytosol. Acetyl-CoA:L-homoserine O-acetyltransferase (EC 2.3.1.31), encoded by 1193095_._6_._peg_._31.
- H2S2O3 + O-Acetyl-L-homoserine + trdrd -> Acetate + H+ + Sulfite + Homocysteine + trdox in the cytosol. O-acetyl-L-homoserine acetate-lyase (L-homocysteine forming), encoded by 1193095_._6_._peg_._1350 or 1193095_._6_._peg_._2155.
- NAD + 3-Mercaptolactate <-> NADH + H+ + Mercaptopyruvate in the cytosol. 3-Mercaptolactate:NAD+ oxidoreductase (EC 1.1.1.27), encoded by 1193095_._6_._peg_._1508 or 1193095_._6_._peg_._1509 or 1193095_._6_._peg_._1602 or 1193095_._6_._peg_._395.
- Succinyl-CoA + L-Homoserine -> CoA + O-Succinyl-L-homoserine in the cytosol. Succinyl-CoA:L-homoserine O-succinyltransferase (EC 2.3.1.46), encoded by 1193095_._6_._peg_._1351.